Pseudomonas_mandelii (AuReMe/HoloInteract): ethylene biosynthesis III (microbes)
Organism: Pseudomonas mandelii
4 reactions and 2 genes.

1. Fenton reaction
   hydrogen peroxide + Fe2+ => hydroxyl radical + OH- + Fe3+  (cytosol)

2. RXN-12539
   4-(methylsulfanyl)-2-oxobutanoate + hydroxyl radical => ethene + methanethiol + 2 CO2  (cytosol)

3. RXN-12541
   2 dioxygen + 2 Fe2+ => 2 superoxide + 2 Fe3+  (cytosol)

4. superoxide dismutase
   2 superoxide + 2 H+ => hydrogen peroxide + dioxygen  (cytosol)
   Genes: (K3369_RS24930) or (K3369_RS05280)

Genes: K3369_RS24930, K3369_RS05280